Path2Models BMID000000140655: Lipoic acid metabolism
Organism: Synechococcus sp. (strain CC9311)
6 reactions and 4 genes.
The model assigns no subsystems; reactions are grouped by the KEGG pathway of their KEGG reaction, so a group may be only a fragment of its pathway. Arrows are two-way because the pipeline did not curate directions.

reaction | equation | compartment | EC | gene rule | PMID
R07771 | AMP + a [lipoyl-carrier protein] N6-lipoyl-L-lysine <-> lipoyl-AMP(1-) + apoprotein | intracellular | 2.7.7.63 | sync_1982 | -
ATP:lipoate adenylyltransferase | H(+) + lipoate + ATP <-> diphosphate(3-) + lipoyl-AMP(1-) | intracellular | 2.7.7.63 | sync_1982 | -
lipoyl-[acp]:protein N6-lipoyltransferase | holo-[acyl-carrier protein] + a [lipoyl-carrier protein] N6-lipoyl-L-lysine <-> Lipoyl-[acp] + apoprotein | intracellular | 2.3.1.181 | sync_0607 | -
octanoyl-[acp]:sulfur sulfurtransferase | 2 5'-deoxyadenosine + 2 L-methionine zwitterion + Lipoyl-[acp] <-> 2 S-adenosyl-L-methionine + 2 a sulfur acceptor + octanoyl-[acyl-carrier protein] | intracellular | 2.8.1.8 | sync_0389 or sync_1037 | -
protein N6-(octanoyl)lysine:sulfur sulfurtransferase | 2 5'-deoxyadenosine + 2 L-methionine zwitterion + a [lipoyl-carrier protein] N6-lipoyl-L-lysine <-> 2 S-adenosyl-L-methionine + Protein N6-(octanoyl)lysine + 2 a sulfur acceptor | intracellular | 2.8.1.8 | sync_0389 or sync_1037 | -
octanoyl-[acp]:protein N6-octanoyltransferase | apoprotein + octanoyl-[acyl-carrier protein] <-> Protein N6-(octanoyl)lysine + holo-[acyl-carrier protein] | intracellular | 2.3.1.181 | sync_0607 | -